Tyrosine metabolism in Akkermansia muciniphila (strain ATCC BAA-835)
Subsystem of Path2Models BMID000000140891, a genome-scale metabolic model of Akkermansia muciniphila (strain ATCC BAA-835). It holds 5 reactions and 5 genes.
The model assigns no subsystems; reactions are grouped by the KEGG pathway of their KEGG reaction, so a group may be only a fragment of its pathway. Arrows are two-way because the pipeline did not curate directions.

1. L-tyrosine:2-oxoglutarate aminotransferase, EC 2.6.1.1, 2.6.1.5, 2.6.1.57, 2.6.1.9
   2-oxoglutarate + L-tyrosine zwitterion ⇌ 3-(4-hydroxyphenyl)pyruvate + L-glutamate  (intracellular)
   Genes: Amuc_1589 or Amuc_2138

2. L-Tyrosine:oxygen oxidoreductase (deaminating), EC 1.4.3.2
   H(+) + H2O + dioxygen + L-tyrosine zwitterion ⇌ H(+) + NH4(+) + 3-(4-hydroxyphenyl)pyruvate + hydrogen peroxide  (intracellular)
   Genes: Amuc_1589 or Amuc_2138

3. L-tyrosine:pyruvate aminotransferase, EC 2.6.1.58
   pyruvate + L-tyrosine zwitterion ⇌ 3-(4-hydroxyphenyl)pyruvate + L-alanine zwitterion  (intracellular)
   Genes: Amuc_1589 or Amuc_2138

4. 3,4-dihydroxyphenylethyleneglycol:NAD+ oxidoreductase, EC 1.1.1.1
   3,4-dihydroxyphenylethyleneglycol + NAD(+) ⇌ H(+) + NADH(2-) + 3,4-dihydroxymandelaldehyde  (intracellular)
   Genes: Amuc_1911 or MetaCyc_GHZ7_1225_MONOMER or MetaCyc_GHZ7_2177_MONOMER

5. 4-Hydroxyphenylethanol:NAD+ oxidoreductase, EC 1.1.1.1, 1.1.1.90
   H(+) + NADH(2-) + (4-hydroxyphenyl)acetaldehyde ⇌ 2-(4-hydroxyphenyl)ethanol + NAD(+)  (intracellular)
   Genes: MetaCyc_GHZ7_1225_MONOMER or MetaCyc_GHZ7_2177_MONOMER